SRR9220267.asm1 (Gibbons-Lab/2021_microbiome_course_data), a genome-scale metabolic model of an organism or community that the file does not name: subsystems with one or two reactions
The model file names no subsystems; reactions are grouped by the subsystem or pathway that their identifiers have in BiGG, VMH, KEGG or MetaCyc, so a group may be only a fragment of its pathway.

Alternate Carbon
1. 1,3-propanediol dehydrogenase
   H+ + L-Lactaldehyde + NADPH <=> 1,3-Propanediol + NADP+  (cytosol)
   Genes: k141_144_23

Pantothenate and CoA biosynthesis
1. 2-dehydropantoate formaldehyde-lyase (3-methyl-2-oxobutanoate-forming), EC 2.1.2.11, 4.1.2.12
   2-Dehydropantoate <=> 3-Methyl-2-oxobutanoate + Formaldehyde  (cytosol)
   Genes: k141_251_2
2. Pantoate---beta-alanine ligase, EC 6.3.2.1
   Beta-Alanine + ATP + (R)-Pantoate => AMP + H+ + (R)-Pantothenate + Diphosphate  (cytosol)
   Genes: k141_251_3

Ubiquinone and other terpenoid-quinone biosynthesis
1. 2 succinyl 6 hydroxy 2 4 cyclohexadiene 1 carboxylate synthase, EC 2.2.1.9, 2.5.1.64, 4.1.1.71, 4.1.3.-, 4.2.99.20
   2-Oxoglutarate + H+ + Isochorismate <=> 2-Succinyl-6-hydroxy-2,4-cyclohexadiene-1-carboxylate + CO2 + Pyruvate  (cytosol)
   Genes: k141_153_80
2. R05611
   All-trans-Heptaprenyl diphosphate + Isopentenyl diphosphate => All-trans-Octaprenyl diphosphate + Diphosphate  (cytosol)
   Genes: k141_68_36

Alanine, aspartate and glutamate metabolism
1. 3-Aminopropanoate 2-oxoglutarate aminotransferase
   2-Oxoglutarate + Beta-Alanine <=> L-Glutamate + Malonate semialdehyde  (cytosol)
   Genes: k141_268_53 or k141_69_5

Aromatic Compounds Degradation, B Ketoadipate pathway
1. 3-oxoadipate CoA-transferase, EC 2.8.3.6
   3-Oxoadipate + Succinyl-CoA => 3-Oxoadipyl-CoA + Succinate  (cytosol)
   Genes: k141_153_31 and k141_153_32

Benzoate degradation
1. 3-oxoadipyl-CoA thiolase, EC 2.3.1.16, 2.3.1.174
   CoA + 3-Oxoadipyl-CoA => Acetyl-CoA + Succinyl-CoA  (cytosol)
   Genes: k141_107_90 or k141_264_29

Urea cycle and metabolism of amino groups
1. 4-Aminobutyraldehyde:NAD+ oxidoreductase, EC 1.2.1.3
   4-Aminobutanal + H2O + NADP+ <=> 4-Aminobutanoate + 2 H+ + NADPH  (cytosol)
   Genes: k141_239_13

Cofactor and Prosthetic Group Biosynthesis, Thiamine Metabolism
1. 4 hydroxy benzyl alcohol dehydrogenase
   4-Hydroxy-benzyl alcohol + NAD+ <=> 4-Hydroxybenzaldehyde + H+ + NADH  (cytosol)

PHB byosynthesis
1. Acetoacetyl CoA reductase, EC 1.1.1.36
   Acetoacetyl-CoA + H+ + NADPH <=> (R)-3-Hydroxybutyryl-CoA + NADP+  (cytosol)
   Genes: k141_234_4

Aminosugars metabolism
1. Phosphoacetylglucosamine mutase, EC 5.4.2.3
   N-Acetyl-D-glucosamine 6-phosphate <=> N-Acetyl-D-glucosamine 1-phosphate  (cytosol)
   Genes: k141_68_47

Amino acid metabolism: Valine, Leucine and Isoleucine biosynthesis
1. Acetolactate synthase (step 2)
   2-(alpha-Hydroxyethyl)thiamine diphosphate + Pyruvate => (S)-2-Acetolactate + Thiamine diphosphate  (cytosol)
   Genes: k141_251_23 or k141_302_33 or k141_302_34

Alternate Carbon, Butanediol Metabolism
1. Acetoin dehydrogenase
   R Acetoin + CoA + NAD+ => Acetaldehyde + Acetyl-CoA + H+ + NADH  (cytosol)
   Genes: k141_251_21 or k141_274_40

Vitamins & Cofactor Biosynthesis
1. MNXR85327, EC 3.5.1.90
   Adenosyl cobinamide + H2O <=> Adenosyl-cobyric acid + 1-Aminopropan-2-ol  (cytosol)

Thiamine metabolism
1. 4 amino 5 hydroxymethyl 2 methylpyrimidine synthetase
   5-amino-1-(5-phospho-D-ribosyl)imidazole + 2 H+ => 4-Amino-5-hydroxymethyl-2-methylpyrimidine + Glycolaldehyde + Phosphate  (cytosol)
   Genes: k141_171_15
2. Thiazole synthesis from xylulose
   L-Cysteine + 1-deoxy-D-xylulose + Oxidized ferredoxin + L-Tyrosine => 4-Hydroxy-benzyl alcohol + 4-Methyl-5-(2-hydroxyethyl)-thiazole + CO2 + Reduced ferredoxin + H2O + 2 H+ + Ammonium + Pyruvate  (cytosol)
   Genes: k141_171_11

Coenzymes and prosthetic groups
1. 4 amino 5 hydroxymethyl 2 methylpyrimidine synthetase
   5-amino-1-(5-phospho-D-ribosyl)imidazole + H2O => 4-Amino-5-hydroxymethyl-2-methylpyrimidine + Glycolaldehyde + 0.5 O2 + Phosphate  (cytosol)
   Genes: k141_171_15
2. Biotin synthase, EC 2.8.1.6
   Dethiobiotin + 2 Sulfur => Biotin + Hydrogen sulfide  (cytosol)
   Genes: k141_246_106

IMP Biosynthesis
1. Phosphoribosylaminoimidazole carboxylase, EC 4.1.1.21
   5-amino-1-(5-phospho-D-ribosyl)imidazole + CO2 <=> 5-amino-1-(5-phospho-D-ribosyl)imidazole-4-carboxylate + H+  (cytosol)
   Genes: k141_113_10 or (k141_113_10 and k141_113_11)

Stickland Reaction
1. Branched-chain-amino-acid transaminase
   (S)-3-Methyl-2-oxopentanoate + L-Glutamate <=> 2-Oxoglutarate + L-Isoleucine  (cytosol)
   Genes: k141_107_6
2. D-alanine transaminase, EC 2.6.1.21
   2-Oxoglutarate + D-Alanine <=> D-Glutamate + Pyruvate  (cytosol)
   Genes: k141_106_80 or k141_107_6

Ubiquinone Biosynthesis
1. S-adenosylmethione:2-demthylmenaquinone methyltransferase (menaquinone 8)
   2-Demethylmenaquinone 8 + S-Adenosyl-L-methionine + H+ => S-Adenosyl-L-homocysteine + Menaquinol 8  (cytosol)
   Genes: k141_107_80

beta-Alanine metabolism
1. Nalpha-(beta-alanyl)-L-histidine hydrolase IR
   L-Carnosine + H2O => Beta-Alanine + L-Histidine  (cytosol)
   Genes: k141_240_24
2. B alanine pyruvate aminotransferase, EC 2.6.1.18
   Beta-Alanine + Pyruvate <=> L-Alanine + Malonate semialdehyde  (cytosol)
   Genes: k141_246_107

Cofactor and Prosthetic Group Biosynthesis, Pantothenate and CoA Biosynthesis
1. ATP:pantetheine-4'-phosphate adenylyltransferase, EC 2.7.7.3
   ATP + H+ + Pantetheine 4'-phosphate => Dephospho-CoA + Diphosphate  (cytosol)
   Genes: k141_304_32

Urea cycle/amino group metabolism
1. Arginase, EC 3.5.3.1
   L-Arginine + H2O => Ornithine + Urea  (cytosol)
   Genes: k141_21_34

ARG transport
1. Arginine/ornithine antiporter
   L-Arginine [extracellular space] + Ornithine [cytosol] <=> L-Arginine [cytosol] + Ornithine [extracellular space]
   Genes: k141_151_7

Alternate Carbon and Nitrogen source, Ectoine Metabolism
1. DABA aminotransferase
   L-2,4-Diaminobutanoate + 2-Oxoglutarate + H+ <=> L-Aspartate 4-semialdehyde + L-Glutamate  (cytosol)
   Genes: k141_268_53
2. L aspartate semialdehyde dehydrogenase  NADP
   L-Aspartate 4-semialdehyde + H2O + NADP+ => L-Aspartate + 2 H+ + NADPH  (cytosol)
   Genes: k141_69_4

ROS Detoxification
1. Catalase, EC 1.11.1.21, 1.11.1.6
   2 Hydrogen peroxide => 2 H2O + O2  (cytosol)
   Genes: k141_106_40 or k141_5_48
2. Superoxide dismutase, EC 1.15.1.1
   2 H+ + 2 Superoxide anion => Hydrogen peroxide + O2  (cytosol)
   Genes: k141_253_39 or k141_5_9

Glycerolipid Synthesis
1. CDAPPA HP, EC 3.6.1.26
   CDP-Diacylglycerol Hp specific + H2O => CMP + 2 H+ + Phosphatidic acid Hp specific  (cytosol)
   Genes: k141_5_20
2. DASYN HP, EC 2.7.7.41
   CTP + H+ + Phosphatidic acid Hp specific <=> CDP-Diacylglycerol Hp specific + Diphosphate  (cytosol)
   Genes: k141_137_3

Other Amino Acid Metabolism
1. Choline dehydrogenase, EC 1.1.1.1
   Choline + NAD+ => Betaine aldehyde + H+ + NADH  (cytosol)
   Genes: k141_19_47 or k141_239_11
2. NH4OH dissociation
   H+ + Ammonium hydroxide <=> H2O + Ammonium  (cytosol)

Other function
1. Choline dehydrogenase  FAD dependent, EC 1.1.99.1
   Choline + FAD => Betaine aldehyde + FADH2  (cytosol)
   Genes: k141_180_168

Carbon metabolism
1. MNXR26399
   Carbon monoxide + 2 Oxidized ferredoxin + H2O <=> CO2 + 2 Reduced ferredoxin + 2 H+  (cytosol)
   Genes: k141_262_5 and k141_262_7

Sulfite metabolism
1. Cyanide sulfurtransferase, EC 2.8.1.1
   Hydrogen cyanide + Thiosulfate => H+ + Sulfite + Thiocyanate  (cytosol)
   Genes: k141_106_66 or k141_162_68 or k141_180_82 or k141_69_11
2. 3-Mercaptopyruvate:Cyanide Sulfurtransferase
   Mercaptopyruvate + Sulfite => Pyruvate + Thiosulfate  (cytosol)
   Genes: k141_106_66

UTP/CTP de novo Synthesis
1. DHORD3, EC 1.3.3.1
   (S)-Dihydroorotate + Menaquinone 6 => Menaquinol 6 + Orotate  (cytosol)
   Genes: k141_243_181

Alternate Carbon, Ascorbate and Aldarate Metabolism
1. 2 5 diketo D gluconate reductase
   2,5-diketo-D-gluconate + H+ + NADPH => 2-Dehydro-D-gluconate + NADP+  (cytosol)
   Genes: k141_215_6

Pyrimidine catabolism
1. Dihydrouracil dehydrogenase (NADP), EC 1.3.1.2
   5,6-dihydrouracil + NADP+ <=> H+ + NADPH + Uracil  (cytosol)
   Genes: k141_233_14 or (k141_233_14 and k141_68_10)

Methionine Salvage
1. Enolase-phosphatase E1, EC 3.1.3.77
   2,3-diketo-5-methylthio-1-phosphopentane + H2O => 1,2-Dihydroxy-5-(methylthio)pent-1-en-3-one + Phosphate  (cytosol)

Methane metabolism
1. Formate dehydrogenase, EC 1.2.1.2
   Formate + NAD+ => CO2 + NADH  (cytosol)
   Genes: k141_106_9 or k141_151_24 or k141_162_30 or k141_167_39 or k141_46_125 or k141_76_1 or (k141_265_7 and k141_76_1) or (k141_265_10 and k141_265_11 and k141_265_12 and k141_265_9)

Photosynthesis
1. Ferredoxin---NADP+ reductase, EC 1.18.1.2
   2 Reduced ferredoxin + H+ + NADP+ <=> 2 Oxidized ferredoxin + NADPH  (cytosol)
   Genes: k141_274_38 or (k141_243_179 and k141_274_38)

Cholesterol metabolism
1. Farnesyltranstransferase, EC 2.5.1.29
   Farnesyl diphosphate + Isopentenyl diphosphate => Geranylgeranyl diphosphate + Diphosphate  (cytosol)
   Genes: k141_111_26 or k141_32_39 or k141_68_36

Putative Transporters
1. D-glucarate transport via proton symport, reversible
   D-Glucarate [extracellular space] + H+ [extracellular space] => D-Glucarate [cytosol] + H+ [cytosol]
   Genes: k141_264_87
2. 4-aminobutyrate/glutamate antiport
   4-Aminobutanoate [cytosol] + L-Glutamate [extracellular space] <=> 4-Aminobutanoate [extracellular space] + L-Glutamate [cytosol]
   Genes: k141_28_2

Glucan Metabolism
1. Glucan hydrolysis by beta-1,4- and beta-1,3 glucosidase
   Beta-1,3/1,4-glucan (Barley, n=4, Glc beta1->3,4 Glc) + 3 H2O => 4 D-Glucose  (cytosol)
   Genes: k141_54_17
2. Glucan hydrolysis by beta-1,4- and beta-1,3 glucosidase
   Beta-1,3/1,4-glucan (Barley, n=6, Glc beta1->3,4 Glc) + 5 H2O => 6 D-Glucose  (cytosol)
   Genes: k141_54_17

Calvin cycle/Pentose phosphate pathway
1. Glyoxalase I; Ni-dependent, EC 4.4.1.5
   (R)-S-Lactoylglutathione <=> Reduced glutathione + Methylglyoxal  (cytosol)
   Genes: k141_253_44

Hydrogen production
1. Bidirectional [NiFe] Hydrogenase, EC 1.12.1.3, 1.12.1.5
   H+ + NADPH <=> Hydrogen + NADP+  (cytosol)
   Genes: k141_153_96 and k141_243_154

Phenylacetyl-CoA pathway
1. 3-hydroxyadipyl-CoA dehydrogenase
   (3S)-3-Hydroxyadipyl-CoA => Hydrogen + 3-Oxoadipyl-CoA  (cytosol)
   Genes: k141_125_5

Teichoic acid biosynthesis
1. Trans-hexaprenyltranstransferase, EC 2.5.1.-
   All trans Hexaprenyl diphosphate + Isopentenyl diphosphate => All-trans-Heptaprenyl diphosphate + Diphosphate  (cytosol)
   Genes: k141_68_36

Tyrosine metabolism
1. 2-hydroxyhepta-2,4-diene-1,7-dioate isomerase
   2-Hydroxyhepta-2-4-dienedioate <=> 2-Oxohept-3-ene-1,7-dioate  (cytosol)
   Genes: k141_22_11
2. 2-oxo-hept-3-ene-1,7-dioate hydratase, EC 4.2.1.-
   2-Oxohept-3-ene-1,7-dioate + H2O => 2,4-Dihydroxyhept-2-enedioate  (cytosol)
   Genes: k141_244_9

Transport of unknown mechanism
1. IBTOLt
   Isobutanol [cytosol] => Isobutanol [extracellular space]
2. Inorganic phosphate exchange, diffusion
   Phosphate [cytosol] => Phosphate [extracellular space]
   Genes: k141_144_2

Citrate cycle (TCA cycle)
1. Isocitrate dehydrogenase (NAD), EC 1.1.1.286, 1.1.1.41
   Isocitrate + NAD+ <=> 2-Oxoglutarate + CO2 + NADH  (cytosol)
   Genes: k141_243_5

Fatty acid elongation
1. B-ketoacyl synthetase (palmitate, n-C16:0), EC 2.3.1.41, 2.3.1.85
   Acetyl-CoA + 20 H+ + 7 Malonyl CoA + 14 NADPH => 7 CO2 + 8 CoA + 6 H2O + Hexadecanoate (n-C16:0) + 14 NADP+  (cytosol)
   Genes: k141_19_13 or (k141_243_50 and k141_243_54) or (k141_243_50 and k141_243_52 and k141_243_53 and k141_268_35) or (k141_243_50 and k141_243_52 and k141_243_53 and k141_243_54 and k141_253_78 and k141_32_46)

Laminarine Metabolism
1. Laminaribiase
   H2O + Laminaribiose => 2 D-Glucose  (cytosol)
   Genes: k141_54_17

Cofactor and Prosthetic Group Biosynthesis, Terpenoid backbone biosynthesis
1. 2-C-methyl-D-erythritol 4-phosphate cytidylyltransferase
   2-C-methyl-D-erythritol 4-phosphate + CTP + H+ => 4-(cytidine 5'-diphospho)-2-C-methyl-D-erythritol + Diphosphate  (cytosol)
   Genes: k141_69_93

Inositol phosphate metabolism
1. Myo Inositol 1 phosphate synthase, EC 5.5.1.4
   D-Glucose 6-phosphate => 1D-myo-Inositol 1-phosphate  (cytosol)
   Genes: k141_129_3

1 2 Propanediol Catabolism
1. Methylmalonate-semialdehyde dehydrogenase (propanol), EC 1.2.1.87
   CoA + NAD+ + Propanal => H+ + NADH + Propanoyl-CoA  (cytosol)
   Genes: k141_108_12 or k141_244_10 or k141_294_43

Inositol Metabolism
1. Methylmalonate-semialdehyde dehydrogenase (malonic semialdehyde), EC 1.2.1.18, 1.2.1.27
   CoA + Malonate semialdehyde + NAD+ => Acetyl-CoA + CO2 + NADH  (cytosol)
   Genes: k141_108_12 or k141_294_43

Mannitol Metabolism
1. Mannitol dehydrogenase (fructose), EC 1.1.1.11, 1.1.1.67
   D-Mannitol + NAD+ => D-Fructose + H+ + NADH  (cytosol)
   Genes: k141_157_54
2. Mannitol dehydrogenase, EC 1.1.1.255
   D-Mannitol + NAD+ <=> H+ + D-Mannose + NADH  (cytosol)
   Genes: k141_157_54

Cofactor biosynthesis: Folate biosynthesis
1. 5, 10 methylenetetrahydrofolate reductase NADPH, EC 1.5.1.20
   2 H+ + 5,10-Methylenetetrahydrofolate + NADPH => 5-Methyltetrahydrofolate + NADP+  (cytosol)
   Genes: k141_45_10

Nitrite metabolism
1. NAR_syn_2
   Reduced ferredoxin + 2 H+ + Nitrate => Oxidized ferredoxin + H2O + Nitrite  (cytosol)
   Genes: k141_151_24
2. NTRARz
   Nitrate + Reduced thioredoxin => H2O + Nitrite + Oxidized thioredoxin  (cytosol)
   Genes: k141_219_22

Other
1. Ammomnium proton dissociation
   H+ + Ammonia <=> Ammonium  (cytosol)
   Genes: none (spontaneous)

NO3 transport
1. Nitrate transport, extracellular
   Nitrate [extracellular space] <=> Nitrate [cytosol]
   Genes: k141_153_42 or k141_153_61

Biomass and maintenance functions
1. Nucleoside-triphosphatase (ATP), EC 3.6.1.15, 3.6.1.3, 3.6.1.5, 3.6.1.8, 3.6.3.1, 3.6.3.10, 3.6.3.11, 3.6.3.12, 3.6.3.14, 3.6.3.15, 3.6.3.16, 3.6.3.17, 3.6.3.18, 3.6.3.19, 3.6.3.2, 3.6.3.20, 3.6.3.21, 3.6.3.22, 3.6.3.23, 3.6.3.24, 3.6.3.25, 3.6.3.26, 3.6.3.27, 3.6.3.28, 3.6.3.29, 3.6.3.3, 3.6.3.30, 3.6.3.31, 3.6.3.32, 3.6.3.33, 3.6.3.34, 3.6.3.35, 3.6.3.36, 3.6.3.37, 3.6.3.38, 3.6.3.39, 3.6.3.4, 3.6.3.40, 3.6.3.41, 3.6.3.42, 3.6.3.43, 3.6.3.44, 3.6.3.46, 3.6.3.47, 3.6.3.48, 3.6.3.49, 3.6.3.5, 3.6.3.50, 3.6.3.51, 3.6.3.52, 3.6.3.53, 3.6.3.54, 3.6.3.6, 3.6.3.7, 3.6.3.8, 3.6.3.9, 3.6.4.1, 3.6.4.10, 3.6.4.11, 3.6.4.12, 3.6.4.13, 3.6.4.2, 3.6.4.3, 3.6.4.4, 3.6.4.5, 3.6.4.6, 3.6.4.7, 3.6.4.8, 3.6.4.9
   ATP + H2O => ADP + H+ + Phosphate  (cytosol)
   Genes: k141_302_101 or k141_46_40
2. ATP maintenance requirement, EC 3.6.1.15, 3.6.1.3, 3.6.1.5
   ATP + H2O => ADP + H+ + Phosphate  (cytosol)

Tryptophan metabolism
1. ODH2E
   2 Oxoadipate + CoA + NAD+ => CO2 + Glutaryl-CoA mitochondria + NADH  (cytosol)
   Genes: k141_246_161
2. Tryptophan transaminase, EC 2.6.1.27
   2-Oxoglutarate + L-Tryptophan <=> L-Glutamate + Indolepyruvate  (cytosol)
   Genes: k141_153_103 or k141_170_4 or k141_219_27 or k141_86_19

Porphyrin and chlorophyll metabolism
1. PC2DHG
   Dihydrosirohydrochlorin + NADP+ => H+ + NADPH + Sirohydrochlorin  (cytosol)
   Genes: k141_180_31

Gluconeogenesis
1. Pyruvate dehydrogenase (lipoamide), EC 1.2.4.1
   H+ + Lipoamide + Pyruvate => S-Acetyldihydrolipoamide + CO2  (cytosol)
   Genes: k141_251_23 or (k141_246_160 and k141_251_23) or (k141_246_160 and k141_251_23 and k141_259_3)
2. Pyruvate dehydrogenase (dihydrolipoamide) reversible, EC 2.3.1.12, 2.3.1.168
   S-Acetyldihydrolipoamide + CoA <=> Acetyl-CoA + Dihydrolipoamide  (cytosol)
   Genes: k141_246_160 or k141_251_22

Phenylalanine metabolism
1. Phenethylamine oxidase, EC 1.4.3.21, 1.4.3.22, 1.4.3.4, 1.4.3.6
   H2O + O2 + Phenethylamine => Hydrogen peroxide + Ammonium + Phenylacetaldehyde  (cytosol)
2. D Amino acid dehydrogenase  phe D
   FAD + H2O + D-phenylalanine + 2 H+ => FADH2 + Ammonium + Phenylpyruvate  (cytosol)
   Genes: k141_22_21

Aromatic Compounds Degradation, Phenylacetyl CoA Catabolom
1. Phenethylamine pqq  oxidoreductase  deaminating
   H2O + Phenethylamine + Pyrroloquinoline-quinone => Ammonium + Phenylacetaldehyde + Reduced pyrroloquinoline-quinone  (periplasm)

Pyruvate metabolism/TCA Reactions
1. Phosphoenolpyruvate carboxylase
   Bicarbonate + Phosphoenolpyruvate => Oxaloacetate + Phosphate  (cytosol)
   Genes: k141_5_61

Glyoxylate Biosynthesis
1. PHCHGS
   L 1 Pyrroline 3 hydroxy 5 carboxylate + H2O + H+ <=> L 4 Hydroxyglutamate semialdehyde  (cytosol)

Aromatic Compounds Degradation, Homogentisate pathway
1. L Phenylalanine tetrahydrobiopterinoxygen oxidoreductase  Tetrahydromonapterin
   O2 + L-Phenylalanine + Tetrahydromonapterin => Dihydromonapterin + H2O + L-Tyrosine  (cytosol)

Phosphonate and phosphate metabolism
1. PHNO
   H2O + NAD+ + Phosphonate <=> 3 H+ + NADH + Phosphate  (cytosol)
   Genes: k141_46_101 or k141_46_102

CoA Biosynthesis
1. 4'-Phosphopantothenate:L-cysteine ligase, EC 6.3.2.5
   D-4'-Phosphopantothenate + ATP + L-Cysteine => N-((R)-4-Phosphopantothenoyl)-L-cysteine + AMP + H+ + Diphosphate  (cytosol)
   Genes: k141_304_27

Amino acid metabolism: Proline and Arginine metabolism
1. Prolyl 4-hydroxylase, EC 1.14.11.2
   2-Oxoglutarate + O2 + L-Proline => Trans 4 Hydroxy L proline + CO2 + Succinate  (cytosol)

Translation
1. Pseudouridylate synthase
   Alpha-D-Ribose 5-phosphate + Uracil => H2O + Pseudouridine 5 phosphate  (cytosol)
   Genes: k141_243_59 or k141_34_2

Vitamin B6 metabolism
1. Pyridoxine:NADP+ 4-oxidoreductase, EC 1.1.1.65
   H+ + NADPH + Pyridoxal => NADP+ + Pyridoxine  (cytosol)
   Genes: k141_106_79 or k141_111_28

Raffinose Metabolism
1. Raffinose hydrolyzing enzyme, EC 3.2.1.26
   H2O + Raffinose => D-Fructose + Melibiose  (cytosol)

siderophore biosynthesis
1. Salicylate synthase, EC 4.2.99.21
   Isochorismate => Pyruvate + Salicylate  (cytosol)
   Genes: k141_19_6

superoxide radicals degradation
1. Superoxide dismutase, EC 1.15.1.1
   2 H+ + 2 Superoxide anion => Hydrogen peroxide + O2  (periplasm)
   Genes: k141_253_49

FUM transport
1. Succinate:fumarate antiporter
   Fumarate [extracellular space] + Succinate [cytosol] <=> Fumarate [cytosol] + Succinate [extracellular space]
   Genes: k141_46_63

Sulfur Cysteine and methionine metabolism
1. Ferredoxin-sulfite reductase, EC 1.8.7.1
   6 Reduced ferredoxin + 8 H+ + Sulfite => 6 Oxidized ferredoxin + 3 H2O + Hydrogen sulfide  (cytosol)
   Genes: k141_69_110

Aminosugar metabolism
1. UDP-N-acetyl-D-glucosamine 2-epimerase (Hydrolysis), EC 3.2.1.183, 5.1.3.14, 5.1.3.7
   H2O + UDP-N-acetyl-D-glucosamine <=> N-Acetyl-D-mannosamine + H+ + UDP  (cytosol)
   Genes: k141_107_21 or k141_207_51 or k141_207_56
2. UDP-N-acetylglucosamine 4-epimerase, EC 5.1.3.2, 5.1.3.7
   UDP-N-acetyl-D-glucosamine <=> UDP-N-acetyl-D-galactosamine  (cytosol)
   Genes: k141_207_51 or k141_246_123

UREA CYCLE
1. Urease, EC 3.5.1.5
   H2O + 2 H+ + Urea => CO2 + 2 Ammonium  (cytosol)
   Genes: k141_69_67